Murein Biosynthesis in an organism or community that the file does not name
Subsystem of 157 (SBRG/bigg_models), a genome-scale metabolic model of an organism or community that the file does not name. It holds 15 reactions and 10 genes.

- 2 Undecaprenyl-diphospho-N-acetylmuramoyl-(N-acetylglucosamine)-L-ala-D-glu-meso-2,6-diaminopimeloyl-D-ala-D-ala [cytosol] → 2 Undecaprenyl diphosphate [cytosol] + two linked disacharide pentapeptide murein units (uncrosslinked, middle of chain) [periplasm] + 2 H+ [cytosol]. Murein polymerizing transglycosylase, encoded by (NRG857_16810 and NRG857_05155) or (NRG857_00770 and NRG857_05155) or (NRG857_05155 and NRG857_12535).
- two linked disacharide pentapeptide murein units (uncrosslinked, middle of chain) → two disacharide linked murein units, pentapeptide crosslinked tetrapeptide (A2pm->D-ala) (middle of chain) + D-Alanine in the periplasm. Murein crosslinking transpeptidase 1A:(A2pm->D-ala) (periplasm), encoded by NRG857_00430 or NRG857_02890 or NRG857_00770 or NRG857_16810.
- two disacharide linked murein units, pentapeptide crosslinked tetrapeptide (A2pm->D-ala) (middle of chain) + H2O → D-Alanine + two disacharide linked murein units, tetrapeptide corsslinked tetrapeptide (A2pm->D-ala) (middle of chain) in the periplasm. Murein D,D-carboxypeptidase (murein5px4p) (periplasm) (EC 3.4.16.4), encoded by NRG857_02875 or NRG857_15780 or NRG857_03775 or NRG857_10260.
- two disacharide linked murein units, pentapeptide crosslinked tetrapeptide (A2pm->D-ala) (middle of chain) + H2O → D-Alanyl-D-alanine + two disacharide linked murein units, tripeptide crosslinked tetrapeptide (A2pm->D-ala) (middle of chain) in the periplasm. Murein L,D-carboxypeptidase (murein5px4p) (periplasm) (EC 3.4.17.13), no gene assigned.
- two linked disacharide pentapeptide murein units (uncrosslinked, middle of chain) → D-Alanyl-D-alanine + two disacharide linked murein units, pentapeptide corsslinked tripeptide (A2pm->A2pm) (middle of chain) in the periplasm. Murein crosslinking transpeptidase 1B:(A2pm->A2pm) (periplasm), encoded by NRG857_00770 or NRG857_16810.
- H2O + two disacharide linked murein units, pentapeptide corsslinked tripeptide (A2pm->A2pm) (middle of chain) → D-Alanyl-D-alanine + two disacharide linked murein units, tripeptide crosslinked tripeptide (A2pm->A2pm) (middle of chain) in the periplasm. Murein L,D-carboxypeptidase (murein5px3p) (periplasm) (EC 3.4.17.13), no gene assigned.
- two linked disacharide pentapeptide murein units (uncrosslinked, middle of chain) + H2O → two linked disacharide pentapeptide and tetrapeptide murein units (uncrosslinked, middle of chain) + D-Alanine in the periplasm. Murein D,D-carboxypeptidase (murein5p5p) (periplasm) (EC 3.4.16.4), encoded by NRG857_02875 or NRG857_15780 or NRG857_03775 or NRG857_10260.
- two linked disacharide pentapeptide and tetrapeptide murein units (uncrosslinked, middle of chain) + H2O → D-Alanine + two linked disacharide tetrapeptide murein units (uncrosslinked, middle of chain) in the periplasm. Murein D,D-carboxypeptidase (murein5p4p) (periplasm) (EC 3.4.16.4), encoded by NRG857_02875 or NRG857_15780 or NRG857_03775 or NRG857_10260.
- two linked disacharide tetrapeptide murein units (uncrosslinked, middle of chain) + H2O → D-Alanine + two linked disacharide tetrapeptide and tripeptide murein units (uncrosslinked, middle of chain) in the periplasm. Murein L,D-carboxypeptidase (murein4p4p) (periplasm) (EC 3.4.17.13), no gene assigned.
- two linked disacharide tetrapeptide and tripeptide murein units (uncrosslinked, middle of chain) + H2O → D-Alanine + two linked disacharide tripeptide murein units (uncrosslinked, middle of chain) in the periplasm. Murein L,D-carboxypeptidase (murein4p3p) (periplasm) (EC 3.4.17.13), no gene assigned.
- two linked disacharide pentapeptide murein units (uncrosslinked, middle of chain) + H2O → D-Alanyl-D-alanine + two linked disacharide pentapeptide and tripeptide murein units (uncrosslinked, middle of chain) in the periplasm. Murein L,D-carboxypeptidase (murein5p5p) (periplasm) (EC 3.4.17.13), no gene assigned.
- two linked disacharide pentapeptide and tripeptide murein units (uncrosslinked, middle of chain) + H2O → D-Alanine + two linked disacharide tetrapeptide and tripeptide murein units (uncrosslinked, middle of chain) in the periplasm. Murein D,D-carboxypeptidase (murein5p3p) (periplasm) (EC 3.4.16.4), encoded by NRG857_02875 or NRG857_15780 or NRG857_03775 or NRG857_10260.
- two linked disacharide pentapeptide murein units (uncrosslinked, middle of chain) [periplasm] + Undecaprenyl-diphospho-N-acetylmuramoyl-(N-acetylglucosamine)-L-ala-D-glu-meso-2,6-diaminopimeloyl-D-ala-D-ala [cytosol] → H+ [cytosol] + three linked disacharide pentapeptide murein units (uncrosslinked, middle of chain) [periplasm] + Undecaprenyl diphosphate [cytosol]. Murein polymerizing transglycosylase 2 (three linked units), encoded by (NRG857_16810 and NRG857_05155) or (NRG857_00770 and NRG857_05155) or (NRG857_05155 and NRG857_12535).
- three linked disacharide pentapeptide murein units (uncrosslinked, middle of chain) → 2 D-Alanine + three disacharide linked murein units (pentapeptide crosslinked tetrapeptide (A2pm->D-ala) tetrapeptide corsslinked tetrapeptide (A2pm->D-ala)) (middle of chain) in the periplasm. Murein crosslinking transpeptidase 1A:(A2pm->D-ala) (periplasm), encoded by NRG857_00430 or NRG857_02890 or NRG857_16810 or NRG857_00770.
- three disacharide linked murein units (pentapeptide crosslinked tetrapeptide (A2pm->D-ala) tetrapeptide corsslinked tetrapeptide (A2pm->D-ala)) (middle of chain) + H2O → D-Alanine + three disacharide linked murein units (tetrapeptide crosslinked tetrapeptide (A2pm->D-ala) & tetrapeptide corsslinked tetrapeptide (A2pm->D-ala)) (middle of chain) in the periplasm. Murein D,D-carboxypeptidase (murein5px4px4p) (periplasm) (EC 3.4.16.4), encoded by NRG857_02875 or NRG857_15780 or NRG857_03775 or NRG857_10260.

Genes: NRG857_00430, NRG857_02890, NRG857_00770, NRG857_16810, NRG857_02875, NRG857_15780, NRG857_03775, NRG857_10260, NRG857_05155, NRG857_12535